peptidoglycan maturation (meso-diaminopimelate containing) in an organism or community that the file does not name
Subsystem of MGYG000314508.gff (ParkinsonLab/ChickenGIT_modeling), a genome-scale metabolic model of an organism or community that the file does not name. It holds 5 reactions and 4 genes.
The model file names no subsystems; reactions are grouped by the subsystem or pathway that their identifiers have in BiGG, VMH, KEGG or MetaCyc, so a group may be only a fragment of its pathway.

- H2O + two linked disacharide pentapeptide murein units (uncrosslinked, middle of chain) <-> D-Alanine + two linked disacharide pentapeptide and tetrapeptide murein units (uncrosslinked, middle of chain) in the cytosol. murein D,D-carboxypeptidase (murein5p5p) (periplasm) (EC 3.4.16.4), encoded by MGYG000314508_13_31137_29047 or MGYG000314508_14_6515_8263 or MGYG000314508_28_15643_13835 or MGYG000314508_34_3323_1524.
- D-Alanine + two disacharide linked murein units, tetrapeptide corsslinked tetrapeptide (A2pm->D-ala) (middle of chain) -> H2O + two disacharide linked murein units, pentapeptide crosslinked tetrapeptide (A2pm->D-ala) (middle of chain) in the cytosol. murein D,D-carboxypeptidase (murein5px4p) (periplasm) (EC 3.4.16.4), encoded by MGYG000314508_13_31137_29047 or MGYG000314508_14_6515_8263 or MGYG000314508_28_15643_13835 or MGYG000314508_34_3323_1524.
- D-Alanine + three disacharide linked murein units (tetrapeptide crosslinked tetrapeptide (A2pm->D-ala) & tetrapeptide corsslinked tetrapeptide (A2pm->D-ala)) (middle of chain) -> H2O + three disacharide linked murein units (pentapeptide crosslinked tetrapeptide (A2pm->D-ala) tetrapeptide corsslinked tetrapeptide (A2pm->D-ala)) (middle of chain) in the cytosol. murein D,D-carboxypeptidase (murein5px4px4p) (periplasm) (EC 3.4.16.4), encoded by MGYG000314508_13_31137_29047 or MGYG000314508_14_6515_8263 or MGYG000314508_28_15643_13835 or MGYG000314508_34_3323_1524.
- H2O + two linked disacharide pentapeptide and tetrapeptide murein units (uncrosslinked, middle of chain) <-> D-Alanine + two linked disacharide tetrapeptide murein units (uncrosslinked, middle of chain) in the cytosol. murein D,D-carboxypeptidase (murein5p4p) (periplasm) (EC 3.4.16.4), encoded by MGYG000314508_13_31137_29047 or MGYG000314508_14_6515_8263 or MGYG000314508_28_15643_13835 or MGYG000314508_34_3323_1524.
- H2O + two linked disacharide pentapeptide and tripeptide murein units (uncrosslinked, middle of chain) <-> D-Alanine + two linked disacharide tetrapeptide and tripeptide murein units (uncrosslinked, middle of chain) in the cytosol. murein D,D-carboxypeptidase (murein5p3p) (periplasm) (EC 3.4.16.4), encoded by MGYG000314508_13_31137_29047 or MGYG000314508_14_6515_8263 or MGYG000314508_28_15643_13835 or MGYG000314508_34_3323_1524.